Biosynthesis of secondary metabolites - Tautonia plasticadhaerens (part 2 of 3)
KEGG pathway tpla01110
Organism: Tautonia plasticadhaerens (Prokaryotes > Bacteria > Planctomycetota > Tautonia)
Projected from a reference pathway through KEGG orthologs, so not all of it need apply to this organism.

Siroheme biosynthesis, glutamyl-tRNA => siroheme (module M00846, partly present)
(5) Hydroxymethylbilane <=> Uroporphyrinogen III. Reaction R03165 (nasF), as in step 6 of module M00121.
(6) Uroporphyrinogen III <=> Precorrin 2. 2 S-Adenosyl-L-methionine + Uroporphyrinogen III <=> 2 S-Adenosyl-L-homocysteine + Precorrin 2 (R03194, EC 2.1.1.107). Catalysed by uroporphyrinogen III methyltransferase / synthase: nasF.
(7) Precorrin 2 <=> Sirohydrochlorin. Precorrin 2 + NAD+ <=> Sirohydrochlorin + NADH + H+ (R03947, EC 1.3.1.76). Catalysed by precorrin-2 dehydrogenase: sirC (ElP_53090).
(8) Sirohydrochlorin <=> Siroheme. Reaction R02864. No gene is listed for this step.

Threonine biosynthesis, aspartate => homoserine => threonine (module M00018, partly present)
(1) L-Aspartate <=> 4-Phospho-L-aspartate. Reaction R00480 (lysC), as in step 1 of module M00527.
(2) 4-Phospho-L-aspartate <=> L-Aspartate 4-semialdehyde. Reaction R02291 (asd), as in step 2 of module M00527.
(3) L-Aspartate 4-semialdehyde <=> L-Homoserine. L-Homoserine + NAD+ <=> L-Aspartate 4-semialdehyde + NADH + H+ (R01773, EC 1.1.1.3). Catalysed by homoserine dehydrogenase: hom (ElP_11110). Alternatively: L-Homoserine + NADP+ <=> L-Aspartate 4-semialdehyde + NADPH + H+ (R01775, EC 1.1.1.3). Catalysed by homoserine dehydrogenase: hom.
(4) L-Homoserine <=> O-Phospho-L-homoserine. Reaction R01771. No gene is listed for this step.
(5) O-Phospho-L-homoserine <=> L-Threonine. O-Phospho-L-homoserine + H2O <=> L-Threonine + Orthophosphate (R01466, EC 4.2.3.1). Catalysed by threonine synthase: thrC_1 (ElP_04750), thrC_2 (ElP_24030), thrC_3 (ElP_61260).

Glyoxylate cycle (module M00012, partly present)
(1) Acetyl-CoA + Oxaloacetate <=> Citrate. Citrate + CoA <=> Acetyl-CoA + H2O + Oxaloacetate (R00351, EC 2.3.3.5). Catalysed by 2-methylcitrate synthase: citZ (ElP_39970), gltA_2 (ElP_54090).
(2) Citrate <=> cis-Aconitate. Citrate <=> cis-Aconitate + H2O (R01325, EC 4.2.1.3). Catalysed by aconitate hydratase A / 2-methylisocitrate dehydratase: acnA (ElP_65270).
(3) cis-Aconitate <=> Isocitrate. Isocitrate <=> cis-Aconitate + H2O (R01900, EC 4.2.1.3). Catalysed by aconitate hydratase A / 2-methylisocitrate dehydratase: acnA.
(4) Isocitrate <=> Glyoxylate. Reaction R00479. No gene is listed for this step.
(5) Acetyl-CoA + Glyoxylate => (S)-Malate. Reaction R00472 or R00473 then R10612. No gene is listed for this step.
(6) (S)-Malate <=> Oxaloacetate. (S)-Malate + NAD+ <=> Oxaloacetate + NADH + H+ (R00342, EC 1.1.1.37). Catalysed by malate dehydrogenase: mdh (ElP_11840).

C10-C20 isoprenoid biosynthesis, bacteria (module M00364, partly present)
(1) Dimethylallyl diphosphate + Isopentenyl diphosphate <=> Geranyl diphosphate. Dimethylallyl diphosphate + Isopentenyl diphosphate <=> Diphosphate + Geranyl diphosphate (R01658, EC 2.5.1.1). Catalysed by geranylgeranyl diphosphate synthase, type I: hepT (ElP_59640); geranylgeranyl diphosphate synthase, type II: ElP_66630.
(2) Geranyl diphosphate + Isopentenyl diphosphate <=> trans,trans-Farnesyl diphosphate. Geranyl diphosphate + Isopentenyl diphosphate <=> Diphosphate + trans,trans-Farnesyl diphosphate (R02003, EC 2.5.1.10). Catalysed by geranylgeranyl diphosphate synthase, type I: hepT; geranylgeranyl diphosphate synthase, type II: ElP_66630.
(3) trans,trans-Farnesyl diphosphate + Isopentenyl diphosphate <=> Geranylgeranyl diphosphate. trans,trans-Farnesyl diphosphate + Isopentenyl diphosphate <=> Diphosphate + Geranylgeranyl diphosphate (R02061, EC 2.5.1.29). Catalysed by geranylgeranyl diphosphate synthase, type I: hepT; geranylgeranyl diphosphate synthase, type II: ElP_66630.

Further reactions
- 3-Oxo-OPC8-CoA <=> OPC6-CoA. OPC6-CoA + Acetyl-CoA <=> CoA + 3-Oxo-OPC8-CoA (R07891, EC 2.3.1.16). Catalysed by acetyl-CoA acyltransferase: fadA (ElP_32800).
- 3-Oxo-OPC6-CoA <=> OPC4-CoA. OPC4-CoA + Acetyl-CoA <=> CoA + 3-Oxo-OPC6-CoA (R07895, EC 2.3.1.16). Catalysed by acetyl-CoA acyltransferase: fadA.
- 3-Oxo-OPC4-CoA <=> (+)-7-Isojasmonic acid CoA. (+)-7-Isojasmonic acid CoA + Acetyl-CoA <=> CoA + 3-Oxo-OPC4-CoA (R07899, EC 2.3.1.16). Catalysed by acetyl-CoA acyltransferase: fadA.
- Acetyl-CoA <=> Acetoacetyl-CoA. 2 Acetyl-CoA <=> CoA + Acetoacetyl-CoA (R00238, EC 2.3.1.16, 2.3.1.9). Catalysed by acetyl-CoA C-acetyltransferase: ElP_73180; acetyl-CoA acyltransferase: fadA.
- trans-Anhydromevalonate 5-phosphate <=> Isopentenyl phosphate. trans-Anhydromevalonate 5-phosphate <=> Isopentenyl phosphate + CO2 (R12895, EC 4.1.1.126). Catalysed by flavin prenyltransferase: ElP_39650.
- (1R,6R)-6-Hydroxy-2-succinylcyclohexa-2,4-diene-1-carboxylate <=> 2-Succinylbenzoate. 2-Succinylbenzoate + H2O <=> (1R,6R)-6-Hydroxy-2-succinylcyclohexa-2,4-diene-1-carboxylate (R04031, EC 4.2.1.113). Catalysed by o-succinylbenzoate synthase: menC (ElP_66570).
- Glycolate + Oxygen <=> Glyoxylate + Hydrogen peroxide (R00475, EC 1.1.3.15). Catalysed by glycolate dehydrogenase FAD-linked subunit: ElP_52060; glycolate dehydrogenase FAD-binding subunit: ElP_52030; glycolate dehydrogenase iron-sulfur subunit: lutA (ElP_52020).
- Hydrogen peroxide <=> Oxygen. 2 Hydrogen peroxide <=> Oxygen + 2 H2O (R00009, EC 1.11.1.6). Catalysed by catalase: katE (ElP_36530), ElP_73820.
- Glyoxylate + L-Glutamate <=> 2-Oxoglutarate + Glycine. Glycine + 2-Oxoglutarate <=> Glyoxylate + L-Glutamate (R00372, EC 2.6.1.44, 2.6.1.-). Catalysed by alanine-glyoxylate transaminase / serine-glyoxylate transaminase / serine-pyruvate transaminase: pucG (ElP_17280); 2-aminoadipate transaminase: lysN (ElP_33120).
- Glycine <=> L-Serine. 5,10-Methylenetetrahydrofolate + Glycine + H2O <=> Tetrahydrofolate + L-Serine (R00945, EC 2.1.2.1). Catalysed by glycine hydroxymethyltransferase: glyA (ElP_52140).
- L-Serine + Glyoxylate <=> Hydroxypyruvate + Glycine (R00588, EC 2.6.1.45). Catalysed by alanine-glyoxylate transaminase / serine-glyoxylate transaminase / serine-pyruvate transaminase: pucG.
- Hydroxypyruvate <=> D-Glycerate. D-Glycerate + NAD+ <=> Hydroxypyruvate + NADH + H+ (R01388, EC 1.1.1.26). Catalysed by glyoxylate reductase: ghrB_1 (ElP_09880).
- Glycine <=> Ammonia. Glycine + Tetrahydrofolate + NAD+ <=> 5,10-Methylenetetrahydrofolate + Ammonia + CO2 + NADH + H+ (R01221, EC 1.4.1.27). Catalysed by glycine cleavage system P protein (glycine dehydrogenase) subunit 1: gcvPA (ElP_30900); dihydrolipoyl dehydrogenase: lpd3 (ElP_65190), lpd (ElP_65210); glycine cleavage system T protein (aminomethyltransferase): gcvT_2 (ElP_30860); glycine cleavage system H protein: gcvH (ElP_30870).
- L-Proline <=> L-Prolyl-[pcp]. L-Proline + Peptidyl-carrier protein + ATP <=> L-Prolyl-[pcp] + AMP + Diphosphate (R06746, EC 6.2.1.53). Catalysed by L-proline---[L-prolyl-carrier protein] ligase: srfAC (ElP_66500).
- L-Prolyl-[pcp] <=> Pyrrole-2-carbonyl-[pcp]. L-Prolyl-[pcp] + 2 Electron-transferring flavoprotein <=> Pyrrole-2-carbonyl-[pcp] + 2 Reduced electron-transferring flavoprotein (R06747, EC 1.3.8.14). Catalysed by L-prolyl-PCP dehydrogenase: acdA (ElP_61390).
- Demethylmenaquinol <=> Menaquinol. Demethylmenaquinol + S-Adenosyl-L-methionine <=> Menaquinol + S-Adenosyl-L-homocysteine (R09736, EC 2.1.1.163). Catalysed by demethylmenaquinone methyltransferase / 2-methoxy-6-polyprenyl-1,4-benzoquinol methylase: ubiE_3 (ElP_39640).
- 4-Hydroxybenzoate + all-trans-Polyprenyl diphosphate <=> 4-Hydroxy-3-polyprenylbenzoate. all-trans-Polyprenyl diphosphate + 4-Hydroxybenzoate <=> 4-Hydroxy-3-polyprenylbenzoate + Diphosphate (R05000, EC 2.5.1.39). Catalysed by 4-hydroxybenzoate polyprenyltransferase: ubiA (ElP_39660).
- 4-Hydroxy-3-polyprenylbenzoate <=> 2-Polyprenylphenol. 2-Polyprenylphenol + CO2 <=> 4-Hydroxy-3-polyprenylbenzoate (R04985, EC 4.1.1.98). Catalysed by 4-hydroxy-3-polyprenylbenzoate decarboxylase: ElP_39600; flavin prenyltransferase: ElP_39650.
- 2-Methoxy-6-all-trans-polyprenyl-1,4-benzoquinol <=> 5-Methoxy-2-methyl-3-(all-trans-polyprenyl)benzene-1,4-diol. S-Adenosyl-L-methionine + 2-Methoxy-6-all-trans-polyprenyl-1,4-benzoquinol <=> S-Adenosyl-L-homocysteine + 5-Methoxy-2-methyl-3-(all-trans-polyprenyl)benzene-1,4-diol (R09737, EC 2.1.1.201). Catalysed by demethylmenaquinone methyltransferase / 2-methoxy-6-polyprenyl-1,4-benzoquinol methylase: ubiE_3.
- D-Fructose 6-phosphate <=> D-Mannose 6-phosphate. D-Mannose 6-phosphate <=> D-Fructose 6-phosphate (R00772, EC 5.3.1.8). Catalysed by mannose-6-phosphate isomerase: gmuF (ElP_22010).
- D-Mannose 6-phosphate <=> D-Mannose 1-phosphate (R01818, EC 5.4.2.8). Catalysed by phosphomannomutase: glmM (ElP_61580).
- D-Mannose 1-phosphate <=> GDP-mannose. GTP + D-Mannose 1-phosphate <=> Diphosphate + GDP-mannose (R00885, EC 2.7.7.13). Catalysed by mannose-1-phosphate guanylyltransferase: manC (ElP_46380).
- Anthraniloyl-CoA <=> 2-Methylquinolin-4-ol. Anthraniloyl-CoA + 2 Malonyl-CoA <=> 2-Methylquinolin-4-ol + 3 CO2 + 3 CoA (R12049, EC 2.3.1.-). Catalysed by acyl carrier protein: acpP_1 (ElP_07780), ElP_22520, acpM (ElP_33100), ElP_46260.
- Indoleglycerol phosphate <=> Indole. Indoleglycerol phosphate <=> Indole + D-Glyceraldehyde 3-phosphate (R02340, EC 4.2.1.20). Catalysed by tryptophan synthase alpha chain: trpA (ElP_11160).
- L-Methionine <=> S-Adenosyl-L-methionine. Orthophosphate + Diphosphate + S-Adenosyl-L-methionine <=> ATP + L-Methionine + H2O (R00177, EC 2.5.1.6). Catalysed by S-adenosylmethionine synthetase: metK (ElP_00750).
- Lycopene <=> 1-Hydroxy-1,2-dihydrolycopene. Lycopene + H2O <=> 1-Hydroxy-1,2-dihydrolycopene (R07519, EC 4.2.1.131). Catalysed by carotenoid 1,2-hydratase: crtC (ElP_59610).
- Anhydrorhodovibrin <=> Rhodovibrin. Anhydrorhodovibrin + H2O <=> Rhodovibrin (R07522, EC 4.2.1.131). Catalysed by carotenoid 1,2-hydratase: crtC.
- Chorismate <=> Anthranilate. Chorismate + Ammonia <=> Anthranilate + Pyruvate + H2O (R00985, EC 4.1.3.27). Catalysed by anthranilate synthase component I: trpE (ElP_47290).
- Chorismate <=> Anthranilate. Chorismate + L-Glutamine <=> Anthranilate + Pyruvate + L-Glutamate (R00986, EC 4.1.3.27). Catalysed by anthranilate synthase component I: trpE.
- Anthranilate <=> N-(5-Phospho-D-ribosyl)anthranilate. N-(5-Phospho-D-ribosyl)anthranilate + Diphosphate <=> Anthranilate + 5-Phospho-alpha-D-ribose 1-diphosphate (R01073, EC 2.4.2.18). Catalysed by anthranilate phosphoribosyltransferase: trpD (ElP_57750).
- N-(5-Phospho-D-ribosyl)anthranilate <=> 1-(2-Carboxyphenylamino)-1-deoxy-D-ribulose 5-phosphate (R03509, EC 5.3.1.24). Catalysed by phosphoribosylanthranilate isomerase: trpF (ElP_07150).
- 1-(2-Carboxyphenylamino)-1-deoxy-D-ribulose 5-phosphate <=> Indoleglycerol phosphate. 1-(2-Carboxyphenylamino)-1-deoxy-D-ribulose 5-phosphate <=> Indoleglycerol phosphate + CO2 + H2O (R03508, EC 4.1.1.48). Catalysed by indole-3-glycerol phosphate synthase: trpC (ElP_29570).
- Indoleglycerol phosphate <=> L-Tryptophan. L-Serine + Indoleglycerol phosphate <=> L-Tryptophan + D-Glyceraldehyde 3-phosphate + H2O (R02722, EC 4.2.1.20). Catalysed by tryptophan synthase alpha chain: trpA.
- gamma-Carotene <=> 1'-Hydroxy-gamma-carotene. gamma-Carotene + H2O <=> 1'-Hydroxy-gamma-carotene (R07516, EC 4.2.1.131). Catalysed by carotenoid 1,2-hydratase: crtC.
- Chorismate <=> Prephenate (R01715, EC 5.4.99.5). Catalysed by chorismate mutase / prephenate dehydratase: pheA (ElP_03490).
- Prephenate <=> Phenylpyruvate. Prephenate <=> Phenylpyruvate + H2O + CO2 (R01373, EC 4.2.1.51). Catalysed by chorismate mutase / prephenate dehydratase: pheA.
- Phenylpyruvate <=> L-Phenylalanine. L-Phenylalanine + 2-Oxoglutarate <=> Phenylpyruvate + L-Glutamate (R00694, EC 2.6.1.1, 2.6.1.9). Catalysed by aspartate aminotransferase: ElP_33170; histidinol-phosphate aminotransferase: hisC.
- Fe-coproporphyrin III <=> Heme. Fe-coproporphyrin III + 2 Hydrogen peroxide <=> Heme + 2 CO2 + 4 H2O (R11522, EC 1.3.98.5). Catalysed by hydrogen peroxide-dependent heme synthase: ElP_58390.
- L-Arogenate <=> L-Phenylalanine. L-Arogenate <=> L-Phenylalanine + H2O + CO2 (R00691, EC 4.2.1.51). Catalysed by chorismate mutase / prephenate dehydratase: pheA.
- L-Histidine => Hercynine. L-Histidine + 3 S-Adenosyl-L-methionine + H+ <=> Hercynine + 3 S-Adenosyl-L-homocysteine (R01169, EC 2.1.1.44). Catalysed by L-histidine Nalpha-methyltransferase: egtD (ElP_62190).
- trans,trans-Farnesyl diphosphate <=> di-trans,poly-cis-Undecaprenyl diphosphate. trans,trans-Farnesyl diphosphate + 8 Isopentenyl diphosphate <=> di-trans,poly-cis-Undecaprenyl diphosphate + 8 Diphosphate (R06447, EC 2.5.1.31). Catalysed by undecaprenyl diphosphate synthase: ElP_44780.
- trans,trans-Farnesyl diphosphate <=> all-trans-Octaprenyl diphosphate. trans,trans-Farnesyl diphosphate + 5 Isopentenyl diphosphate <=> all-trans-Octaprenyl diphosphate + 5 Diphosphate (R09248, EC 2.5.1.90). Catalysed by octaprenyl-diphosphate synthase: ispB (ElP_07500).
- Acyl-carrier protein + Malonyl-CoA <=> Malonyl-[acyl-carrier protein]. Malonyl-CoA + Acyl-carrier protein <=> CoA + Malonyl-[acyl-carrier protein] (R01626, EC 2.3.1.39). Catalysed by [acyl-carrier-protein] S-malonyltransferase: fabD (ElP_07750).
- Acetyl-CoA <=> Malonyl-CoA. ATP + Acetyl-CoA + HCO3- <=> ADP + Orthophosphate + Malonyl-CoA (R00742, EC 6.4.1.2). Catalysed by acetyl-CoA carboxylase, biotin carboxylase subunit: accC (ElP_63190); acetyl-CoA carboxylase carboxyl transferase subunit beta: accD (ElP_58440); acetyl-CoA carboxylase biotin carboxyl carrier protein: accB (ElP_63200).
- Acetaldehyde <=> Acetate. Acetaldehyde + NAD+ + H2O <=> Acetate + NADH + H+ (R00710, EC 1.2.1.3). Catalysed by aldehyde dehydrogenase (NAD+): betB (ElP_21100).
- Acetate <=> Acetyl-CoA. ATP + Acetate + CoA <=> AMP + Diphosphate + Acetyl-CoA (R00235, EC 6.2.1.1). Catalysed by acetyl-CoA synthetase: acsA (ElP_33050).
- Propanoyl-CoA + Acetyl-CoA <=> 2-Methylacetoacetyl-CoA. Propanoyl-CoA + Acetyl-CoA <=> CoA + 2-Methylacetoacetyl-CoA (R00927, EC 2.3.1.16). Catalysed by acetyl-CoA acyltransferase: fadA.
- Malonyl-CoA <=> Dodecanoyl-[acyl-carrier protein]. Malonyl-CoA + Acetyl-CoA <=> Dodecanoyl-[acyl-carrier protein] (R11671). Catalysed by 3-oxoacyl-[acyl-carrier protein] reductase: fabG_1 (ElP_07770), fabG_6 (ElP_25050); enoyl-[acyl-carrier protein] reductase I: fabI (ElP_59500); [acyl-carrier-protein] S-malonyltransferase: fabD.
- L-Aspartate <=> Oxaloacetate. L-Aspartate + 2-Oxoglutarate <=> Oxaloacetate + L-Glutamate (R00355, EC 2.6.1.1). Catalysed by aspartate aminotransferase: ElP_33170.
- Oxaloacetate <=> Phosphoenolpyruvate. ATP + Oxaloacetate <=> ADP + Phosphoenolpyruvate + CO2 (R00341, EC 4.1.1.49). Catalysed by phosphoenolpyruvate carboxykinase (ATP): pckA (ElP_63690).
- Glycerone phosphate <=> sn-Glycerol 1-phosphate. sn-Glycerol 1-phosphate + NAD+ <=> Glycerone phosphate + NADH + H+ (R05679, EC 1.1.1.261). Catalysed by glycerol-1-phosphate dehydrogenase [NAD(P)+]: egsA (ElP_66240).
- Glycerone phosphate <=> sn-Glycerol 1-phosphate. sn-Glycerol 1-phosphate + NADP+ <=> Glycerone phosphate + NADPH + H+ (R05680, EC 1.1.1.261). Catalysed by glycerol-1-phosphate dehydrogenase [NAD(P)+]: egsA.
- Pyruvate <=> Phosphoenolpyruvate. ATP + Pyruvate <=> ADP + Phosphoenolpyruvate (R00200, EC 2.7.1.40). Catalysed by pyruvate kinase: pyk (ElP_15280).
- Pyruvate <=> Acetyl-CoA. Pyruvate + CoA + NAD+ <=> Acetyl-CoA + CO2 + NADH + H+ (R00209, EC 1.2.1.104). Catalysed by pyruvate dehydrogenase E1 component subunit alpha: acoA (ElP_65260); pyruvate dehydrogenase E1 component subunit beta: bfmBAB_2 (ElP_65250); dihydrolipoyl dehydrogenase: lpd3, lpd; pyruvate dehydrogenase E2 component (dihydrolipoyllysine-residue acetyltransferase): pdhC (ElP_65240).
- Pyruvate <=> Acetyl-CoA. 2 Reduced ferredoxin + Acetyl-CoA + CO2 + 2 H+ <=> 2 Oxidized ferredoxin + Pyruvate + CoA (R01196, EC 1.2.7.1, 1.2.7.11). Catalysed by 2-oxoglutarate/2-oxoacid ferredoxin oxidoreductase subunit alpha: korA (ElP_31090); 2-oxoglutarate/2-oxoacid ferredoxin oxidoreductase subunit beta: korB (ElP_31080); pyruvate-ferredoxin/flavodoxin oxidoreductase: nifJ (ElP_32910).
- 4-Coumarate <=> 4-Hydroxystyrene. 4-Coumarate <=> 4-Hydroxystyrene + CO2 (R02952, EC 4.1.1.102). Catalysed by flavin prenyltransferase: ElP_39650.
- Sinapyl alcohol <=> Syringyl lignin (R03919, EC 1.11.1.21). Catalysed by catalase-peroxidase: katG (ElP_00410).
- L-Tyrosine <=> 3-(4-Hydroxyphenyl)pyruvate. L-Tyrosine + 2-Oxoglutarate <=> 3-(4-Hydroxyphenyl)pyruvate + L-Glutamate (R00734, EC 2.6.1.1, 2.6.1.9). Catalysed by aspartate aminotransferase: ElP_33170; histidinol-phosphate aminotransferase: hisC.
- Coniferyl alcohol <=> Guaiacyl lignin (R02596, EC 1.11.1.21). Catalysed by catalase-peroxidase: katG.
- 4-Coumaryl alcohol <=> p-Hydroxyphenyl lignin (R04007, EC 1.11.1.21). Catalysed by catalase-peroxidase: katG.
- all-trans-Neurosporene <=> Chloroxanthin. all-trans-Neurosporene + H2O <=> Chloroxanthin (R07532, EC 4.2.1.131). Catalysed by carotenoid 1,2-hydratase: crtC.
- Spheroidene <=> Hydroxyspheroidene. Spheroidene + H2O <=> Hydroxyspheroidene (R07536, EC 4.2.1.131). Catalysed by carotenoid 1,2-hydratase: crtC.
- Spheroidenone <=> Hydroxyspheroidenone. Spheroidenone + H2O <=> Hydroxyspheroidenone (R07539, EC 4.2.1.131). Catalysed by carotenoid 1,2-hydratase: crtC.
- Dimethylallyl diphosphate <=> tRNA containing 6-isopentenyladenosine. Dimethylallyl diphosphate + tRNA adenine <=> Diphosphate + tRNA containing 6-isopentenyladenosine (R01122, EC 2.5.1.75). Catalysed by tRNA dimethylallyltransferase: miaA (ElP_31120).
- Dimethylallyl diphosphate <=> 1-Hydroxy-2-methyl-2-butenyl 4-diphosphate. Dimethylallyl diphosphate + 2 Oxidized ferredoxin + H2O <=> 1-Hydroxy-2-methyl-2-butenyl 4-diphosphate + 2 Reduced ferredoxin + 2 H+ (R08210, EC 1.17.7.4). Catalysed by 4-hydroxy-3-methylbut-2-en-1-yl diphosphate reductase: ispH_1, ispH_2.
- Chorismate <=> 3-[(1-Carboxyvinyl)oxy]benzoate. Chorismate <=> 3-[(1-Carboxyvinyl)oxy]benzoate + H2O (R10666, EC 4.2.1.151). Catalysed by chorismate dehydratase: mqnA (ElP_21940).
- 3-[(1-Carboxyvinyl)oxy]benzoate <=> 6-Amino-6-deoxyfutalosine. S-Adenosyl-L-methionine + 3-[(1-Carboxyvinyl)oxy]benzoate + H2O <=> 6-Amino-6-deoxyfutalosine + L-Methionine + HCO3- (R10667, EC 2.5.1.120). Catalysed by aminodeoxyfutalosine synthase: mqnE_2 (ElP_39680).
- Dehypoxanthine futalosine <=> Cyclic dehypoxanthine futalosine. Dehypoxanthine futalosine + S-Adenosyl-L-methionine <=> Cyclic dehypoxanthine futalosine + 5'-Deoxyadenosine + L-Methionine (R08588, EC 1.21.98.1). Catalysed by cyclic dehypoxanthinyl futalosine synthase: mqnE_1 (ElP_21950).
- Cyclic dehypoxanthine futalosine <=> 1,4-Dihydroxy-6-naphthoate. Cyclic dehypoxanthine futalosine <=> 1,4-Dihydroxy-6-naphthoate + Glycerone (R08589, EC 4.1.99.29). Catalysed by 5,8-dihydroxy-2-naphthoate synthase: mqnD (ElP_65300).
- Menaquinone <=> Menaquinol. Menaquinone + H+ + NADH <=> Menaquinol + NAD+ (R02964, EC 1.6.5.2). Catalysed by NAD(P)H dehydrogenase (quinone): pnpB_1 (ElP_25110).
- 6-Amino-6-deoxyfutalosine <=> Futalosine. 6-Amino-6-deoxyfutalosine + H2O <=> Futalosine + Ammonia (R10695, EC 3.5.4.40). Catalysed by aminodeoxyfutalosine deaminase: atzA (ElP_21980).
- Phylloquinol <=> Phylloquinone. Phylloquinone + NADH + H+ <=> Phylloquinol + NAD+ (R03816, EC 1.6.5.2). Catalysed by NAD(P)H dehydrogenase (quinone): pnpB_1.
- 2-Oxoglutarate <=> Succinyl-CoA. 2 Reduced ferredoxin + Succinyl-CoA + CO2 + 2 H+ <=> 2 Oxidized ferredoxin + 2-Oxoglutarate + CoA (R01197, EC 1.2.7.11, 1.2.7.3). Catalysed by 2-oxoglutarate/2-oxoacid ferredoxin oxidoreductase subunit alpha: korA; 2-oxoglutarate/2-oxoacid ferredoxin oxidoreductase subunit beta: korB.
- 2-Oxoglutarate <=> Succinyl-CoA. 2-Oxoglutarate + CoA + NAD+ <=> Succinyl-CoA + CO2 + NADH + H+ (R08549, EC 1.2.1.105). Catalysed by 2-oxoglutarate dehydrogenase E1 component: kgd (ElP_65160); dihydrolipoyl dehydrogenase: lpd3, lpd; 2-oxoglutarate dehydrogenase E2 component (dihydrolipoamide succinyltransferase): sucB (ElP_65180).
- L-Glutamate <=> 2-Oxoglutarate. 2 L-Glutamate + NADP+ <=> L-Glutamine + 2-Oxoglutarate + NADPH + H+ (R00114, EC 1.4.1.13). Catalysed by glutamate synthase (NADPH) small chain: gltB_2 (ElP_23680), gltD (ElP_31340).
- L-Glutamate <=> L-Glutamyl 5-phosphate. ATP + L-Glutamate <=> ADP + L-Glutamyl 5-phosphate (R00239, EC 2.7.2.11). Catalysed by glutamate 5-kinase: proB (ElP_50930).
- L-Glutamate <=> N-Acetyl-L-glutamate. Acetyl-CoA + L-Glutamate <=> CoA + N-Acetyl-L-glutamate (R00259, EC 2.3.1.1). Catalysed by amino-acid N-acetyltransferase: argA (ElP_31510); glutamate N-acetyltransferase / amino-acid N-acetyltransferase: argJ (ElP_17940).
- N-Acetyl-L-glutamate <=> N-Acetyl-L-glutamate 5-phosphate. ATP + N-Acetyl-L-glutamate <=> ADP + N-Acetyl-L-glutamate 5-phosphate (R02649, EC 2.7.2.8). Catalysed by acetylglutamate kinase: argB (ElP_17860).
- Uroporphyrinogen I <=> Coproporphyrinogen I. Uroporphyrinogen I <=> Coproporphyrinogen I + 4 CO2 (R04972, EC 4.1.1.37). Catalysed by uroporphyrinogen decarboxylase: hemE.
- Coproporphyrinogen III <=> Coproporphyrin III. Coproporphyrinogen III + 3 Oxygen <=> Coproporphyrin III + 3 Hydrogen peroxide (R04178, EC 1.3.3.15). Catalysed by protoporphyrinogen/coproporphyrinogen III oxidase: hemY.
- Protoporphyrin <=> Magnesium protoporphyrin. ATP + Protoporphyrin + Magnesium cation + H2O <=> ADP + Orthophosphate + Magnesium protoporphyrin + 2 H+ (R03877, EC 6.6.1.1). Catalysed by magnesium chelatase subunit I: ElP_09140.
- Heme <=> Heme O. Heme + H2O + trans,trans-Farnesyl diphosphate <=> Heme O + Diphosphate (R07411, EC 2.5.1.141). Catalysed by heme o synthase: ctaB (ElP_19620).
- Heme O <=> Heme A. Heme O + H2O + 2 Acceptor <=> Heme A + 2 Reduced acceptor (R07412, EC 1.17.99.9). Catalysed by heme a synthase: ElP_19610.
- 3-Phospho-D-glycerate <=> 3-Phospho-D-glyceroyl phosphate. ATP + 3-Phospho-D-glycerate <=> ADP + 3-Phospho-D-glyceroyl phosphate (R01512, EC 2.7.2.3). Catalysed by phosphoglycerate kinase: pgk (ElP_58410).
- 3-Phospho-D-glycerate <=> 3-Phosphonooxypyruvate. 3-Phospho-D-glycerate + NAD+ <=> 3-Phosphonooxypyruvate + NADH + H+ (R01513, EC 1.1.1.95). Catalysed by D-3-phosphoglycerate dehydrogenase / 2-oxoglutarate reductase: serA_1 (ElP_05960), serA_2 (ElP_21070).
- L-Serine <=> Pyruvate. L-Serine <=> Pyruvate + Ammonia (R00220, EC 4.3.1.17). Catalysed by L-serine dehydratase: sdaB (ElP_05090).
- L-Homocysteine <=> L-Methionine. 5-Methyltetrahydrofolate + L-Homocysteine <=> Tetrahydrofolate + L-Methionine (R00946, EC 2.1.1.13). Catalysed by 5-methyltetrahydrofolate--homocysteine methyltransferase: metH (ElP_17840).
- 2-(2'-Methylthio)ethylmalic acid <=> 3-(2'-Methylthio)ethylmalic acid (R08620, EC 4.2.1.170). Catalysed by 3-isopropylmalate/(R)-2-methylmalate dehydratase large subunit: leuC.
- 2-Oxo-5-methylthiopentanoic acid <=> Homomethionine. 2-Oxo-5-methylthiopentanoic acid + L-Amino acid <=> Homomethionine + 2-Oxo acid (R08622, EC 2.6.1.-). Catalysed by branched-chain amino acid aminotransferase: ilvE_1, ilvE_3.
- L-Homocysteine <=> L-Methionine. 5-Methyltetrahydropteroyltri-L-glutamate + L-Homocysteine <=> Tetrahydropteroyltri-L-glutamate + L-Methionine (R04405, EC 2.1.1.14). Catalysed by 5-methyltetrahydropteroyltriglutamate--homocysteine methyltransferase: xecA1_1 (ElP_47580), xecA1_2 (ElP_59770).
- D-Glycerate <=> 2-Phospho-D-glycerate. D-Glycerate + ATP <=> 2-Phospho-D-glycerate + ADP (R08572, EC 2.7.1.165). Catalysed by glycerate 2-kinase: garK (ElP_46020).
- 2-Phospho-D-glycerate <=> Phosphoenolpyruvate. 2-Phospho-D-glycerate <=> Phosphoenolpyruvate + H2O (R00658, EC 4.2.1.11). Catalysed by enolase 1/2/3: eno (ElP_67700).
- 2-Phospho-D-glycerate <=> 3-Phospho-D-glycerate (R01518, EC 5.4.2.11). Catalysed by 2,3-bisphosphoglycerate-dependent phosphoglycerate mutase: pspA_1 (ElP_03710).
- Ammonia <=> L-Glutamine. L-Glutamine + H2O <=> L-Glutamate + Ammonia (R00256, EC 3.5.1.2, 6.3.5.5). Catalysed by carbamoyl-phosphate synthase large subunit: carB; carbamoyl-phosphate synthase small subunit: carA; phosphoribosylformylglycinamidine synthase subunit PurQ / glutaminase: purQ (ElP_60170).
